De Novo Triacylglycerol Biosynthesis TG(18:3(9Z,12Z,15Z)/20:4(5Z,8Z,11Z,14Z)/22:5(7Z,10Z,13Z,16Z,19Z)) (SMP0075941, PW076957)

Organism: Bos taurus
Category: Metabolic

Summary:
A triglyceride (TG, triacylglycerol, TAG, or triacylglyceride) is an ester derived from glycerol and three fatty acids. Triglycerides are the main constituents of body fat in humans and other animals, as well as vegetable fat. They are also present in the blood to enable the bidirectional transference of adipose fat and blood glucose from the liver, and are a major component of human skin oils (Wikipedia). De novo biosynthesis of triglycerides is also known as the phosphatidic acid pathway, and it is mainly associated with the liver and adipose tissue. All membrane-localized enzymes are coloured dark green in the image. First, dihydroxyacetone phosphate (or glycerone phosphate) from glycolysis is used by the cytosolic enzyme glycerol-3-phosphate dehydrogenase [NAD(+)] to synthesize sn-glycerol 3-phosphate. Second, the mitochondrial outer membrane enzyme glycerol-3-phosphate acyltransferase esterifies an acyl-group to the sn-1 position of sn-glycerol 3-phosphate to form 1-acyl-sn-glycerol 3-phosphate (lysophosphatidic acid or LPA). The next three steps are localized to the endoplasmic reticulum membrane. The enzyme 1-acyl-sn-glycerol-3-phosphate acyltransferase converts LPA into phosphatidic acid (1,2-diacyl-sn-glycerol 3-phosphate) by esterifying an acyl-group to the sn-2 position of the glycerol backbone. Next, magnesium-dependent phosphatidate phosphatase catalyzes the conversion of phosphatidic acid into diacylglycerol. Last, the enzyme diacylglycerol O-acyltransferase synthesizes triacylglycerol from diacylglycerol and a fatty acyl-CoA.

Steps:
1. NADH + Dihydroxyacetone phosphate + Hydrogen Ion => NAD + Glycerol 3-phosphate; catalysed by Glycerol-3-phosphate dehydrogenase [NAD(+)], cytoplasmic (GPD1)
2. alpha-Linolenoyl-CoA + Glycerol 3-phosphate => Coenzyme A + LPA(18:3(9Z,12Z,15Z)/0:0); catalysed by Dihydroxyacetone phosphate acyltransferase (GNPAT)
3. Transport: LPA(18:3(9Z,12Z,15Z)/0:0) [Mitochondrial Outer Membrane] => LPA(18:3(9Z,12Z,15Z)/0:0) [Endoplasmic Reticulum Membrane]
4. Arachidonyl-CoA + LPA(18:3(9Z,12Z,15Z)/0:0) => Coenzyme A + PA(18:3(9Z,12Z,15Z)/20:4(5Z,8Z,11Z,14Z)); catalysed by 1-acyl-sn-glycerol-3-phosphate acyltransferase alpha (AGPAT1)
5. Water + PA(18:3(9Z,12Z,15Z)/20:4(5Z,8Z,11Z,14Z)) => DG(18:3(9Z,12Z,15Z)/20:4(5Z,8Z,11Z,14Z)/0:0) + Phosphate; catalysed by Lipin 1 (LPIN1)
6. DG(18:3(9Z,12Z,15Z)/20:4(5Z,8Z,11Z,14Z)/0:0) + Clupanodonoyl-CoA => TG(18:3(9Z,12Z,15Z)/20:4(5Z,8Z,11Z,14Z)/22:5(7Z,10Z,13Z,16Z,19Z))[iso6] + Coenzyme A; catalysed by Diacylglycerol O-acyltransferase 1 (DGAT1)

Linked pathways:
Glycolysis via Dihydroxyacetone phosphate

Proteins:
Glycerol-3-phosphate dehydrogenase [NAD(+)], cytoplasmic (GPD1, Q5EA88); Dihydroxyacetone phosphate acyltransferase (GNPAT, A4IF87); Lipin 1 (LPIN1, E1BPE8); Diacylglycerol O-acyltransferase 1 (DGAT1, Q8MK44); 1-acyl-sn-glycerol-3-phosphate acyltransferase alpha (AGPAT1, Q95JH2)

Metabolites:
Arachidonyl-CoA; Clupanodonoyl-CoA; Coenzyme A; DG(18:3(9Z,12Z,15Z)/20:4(5Z,8Z,11Z,14Z)/0:0); Dihydroxyacetone phosphate; Glycerol 3-phosphate; Hydrogen Ion; LPA(18:3(9Z,12Z,15Z)/0:0); NAD; NADH; PA(18:3(9Z,12Z,15Z)/20:4(5Z,8Z,11Z,14Z)); Phosphate; TG(18:3(9Z,12Z,15Z)/20:4(5Z,8Z,11Z,14Z)/22:5(7Z,10Z,13Z,16Z,19Z))[iso6]; Water; alpha-Linolenoyl-CoA